Tyrosine, Tryptophan, and Phenylalanine Metabolism in Komagataella pastoris
Subsystem of Pichia pastoris genome-scale metabolic model (pkocabas80/iPichia2), a genome-scale metabolic model of Komagataella pastoris. It holds 35 reactions and 30 genes.

1. L-phenylalanine:pyruvate aminotransferase, EC 2.6.1.58
   pyruvate + l-phenylalanine <=> l-alanine + phenylpyruvate  (cytosol)
   Genes: PAS_chr4_0147 or PAS_chr1-3_0154

2. L-tyrosine:pyruvate aminotransferase, EC 2.6.1.58
   pyruvate + l-tyrosine <=> l-alanine + 3-(4-hydroxyphenyl)pyruvate  (cytosol)
   Genes: PAS_chr4_0147 or PAS_chr1-3_0154

3. 4-Hydroxyphenylpyruvate:oxygen oxidoreductase, EC 1.13.11.27
   oxygen + 3-(4-hydroxyphenyl)pyruvate => CO2 + homogentisate  (cytosol)
   Genes: PAS_chr4_0335

4. tyrosine transaminase, irreversible, EC 2.6.1.57
   l-glutamate + 3-(4-hydroxyphenyl)pyruvate => 2-oxoglutarate + l-tyrosine  (cytosol)
   Genes: PAS_chr1-4_0608 or PAS_chr4_0147

5. phenylalanine transaminase, EC 2.6.1.1
   2-oxoglutarate + l-phenylalanine <=> l-glutamate + phenylpyruvate  (cytosol)
   Genes: PAS_chr1-4_0608 or PAS_chr4_0147

6. Phenylpyruvate decarboxylase, EC 4.1.1.43
   h+ + phenylpyruvate => CO2 + phenylacetaldehyde  (cytosol)
   Genes: PAS_chr3_0095 or PAS_chr4_0314

7. aldehyde dehydrogenase (phenylacetaldehyde, NAD), EC 1.2.1.5
   H2O + nad+ + phenylacetaldehyde => 2 h+ + NADH + phenylacetate  (cytosol)
   Genes: PAS_chr2-1_0453

8. aldehyde dehydrogenase (indole-3-acetaldehyde, NAD), mitochondrial, EC 1.2.1.3
   H2O + nad+ + indole-3-acetaldehyde => 2 h+ + NADH + indole-3-acetate  (mitochondria)
   Genes: PAS_chr2-1_0506 or PAS_chr3_0987 or PAS_chr4_0043

9. aldehyde dehydrogenase (indole-3-acetaldehyde, NADP), mitochondrial, EC 1.2.1.5
   H2O + NADP+ + indole-3-acetaldehyde => 2 h+ + NADPH + indole-3-acetate  (mitochondria)
   Genes: PAS_chr2-1_0506 or PAS_chr3_0987 or PAS_chr4_0043

10. amidase, EC 3.5.1.4
   H2O + 2-phenylacetamide => ammonium + phenylacetate  (cytosol)
   Genes: PAS_chr3_0283

11. 5-Hydroxyindoleacetaldehyde:NAD+ oxidoreductase, EC 1.2.1.3
   H2O + nad+ + 5-hydroxyindoleacetaldehyde => 2 h+ + NADH + 5-hydroxyindoleacetate  (cytosol)
   Genes: PAS_chr1-4_0064 or PAS_chr2-1_0453

12. Methylamine oxidase, EC 1.4.3.21
   H2O + oxygen + methylamine => ammonium + Hydrogen peroxide + formaldehyde  (cytosol)
   Genes: PAS_chr1-4_0441

13. amidase, EC 3.5.1.4
   H2O + indole-3-acetamide => ammonium + indole-3-acetate  (cytosol)
   Genes: PAS_chr3_0283

14. 3-deoxy-D-arabino-heptulosonate 7-phosphate synthetase, EC 2.5.1.54
   H2O + phosphoenolpyruvate + d-erythrose 4-phosphate => phosphate + 2-dehydro-3-deoxy-d-arabino-heptonate 7-phosphate  (cytosol)
   Genes: PAS_chr1-4_0218 or PAS_chr3_0936 or PAS_chr2-1_0473

15. 3-dehydroquinate synthase, EC 4.2.3.4
   2-dehydro-3-deoxy-d-arabino-heptonate 7-phosphate => phosphate + 3-dehydroquinate  (cytosol)
   Genes: PAS_chr3_0506

16. 3-dehydroquinate dehydratase, irreversible, EC 4.2.1.10
   3-dehydroquinate => H2O + 3-dehydroshikimate  (cytosol)
   Genes: PAS_chr3_0506

17. shikimate dehydrogenase, EC 1.1.1.25
   h+ + NADPH + 3-dehydroshikimate => NADP+ + shikimate  (cytosol)
   Genes: PAS_chr3_0506

18. shikimate kinase, EC 2.7.1.71
   ATP + shikimate => h+ + ADP + shikimate 5-phosphate  (cytosol)
   Genes: PAS_chr3_0506

19. 3-phosphoshikimate 1-carboxyvinyltransferase, irreversible, EC 2.5.1.19
   phosphoenolpyruvate + shikimate 5-phosphate => phosphate + 5-o-(1-carboxyvinyl)-3-phosphoshikimate  (cytosol)
   Genes: PAS_chr3_0506

20. chorismate synthase, EC 4.2.3.5
   5-o-(1-carboxyvinyl)-3-phosphoshikimate => phosphate + chorismate  (cytosol)
   Genes: PAS_chr2-1_0637

21. chorismate mutase, EC 5.4.99.5
   chorismate => prephenate  (cytosol)
   Genes: PAS_chr4_0050

22. prephenate dehydrogenase (NADP), EC 1.3.1.13
   NADP+ + prephenate => CO2 + NADPH + 3-(4-hydroxyphenyl)pyruvate  (cytosol)
   Genes: PAS_chr2-2_0317

23. prephenate dehydratase, EC 4.2.1.51
   h+ + prephenate => H2O + CO2 + phenylpyruvate  (cytosol)
   Genes: PAS_chr4_0437

24. 3-Hydroxy-L-kynurenine hydrolase, EC 3.7.1.3
   H2O + 3-hydroxy-l-kynurenine => l-alanine + 3-hydroxyanthranilate  (cytosol)
   Genes: PAS_chr3_1194

25. 3-hydroxyanthranilate 3,4-dioxygenase, EC 1.13.11.6
   oxygen + 3-hydroxyanthranilate => h+ + 2-amino-3-carboxymuconate semialdehyde  (cytosol)
   Genes: PAS_chr2-2_0311

26. kynureninase, EC 3.7.1.3
   H2O + l-kynurenine => h+ + l-alanine + anthranilate  (cytosol)
   Genes: PAS_chr3_1194

27. anthranilate phosphoribosyltransferase, EC 2.4.2.18
   5-phospho-alpha-d-ribose 1-diphosphate + anthranilate => diphosphate + n-(5-phospho-d-ribosyl)anthranilate  (cytosol)
   Genes: PAS_chr4_0294

28. phosphoribosylanthranilate isomerase (irreversible), EC 5.3.1.24
   n-(5-phospho-d-ribosyl)anthranilate => 1-(2-carboxyphenylamino)-1-deoxy-d-ribulose 5-phosphate  (cytosol)
   Genes: PAS_chr1-3_0029

29. indole-3-glycerol-phosphate synthase, EC 4.1.1.48
   h+ + 1-(2-carboxyphenylamino)-1-deoxy-d-ribulose 5-phosphate => H2O + CO2 + c'-(3-indolyl)-glycerol 3-phosphate  (cytosol)
   Genes: PAS_chr3_0962

30. tryptophan synthase (indoleglycerol phosphate), EC 4.2.1.20
   c'-(3-indolyl)-glycerol 3-phosphate <=> Indole + glyceraldehyde 3-phosphate  (cytosol)
   Genes: PAS_chr3_0634 or PAS_chr2-1_0679

31. tryptophan synthase (indole), EC 4.2.1.20
   l-serine + Indole => H2O + l-tryptophan  (cytosol)
   Genes: PAS_chr3_0634 or PAS_chr2-1_0679

32. L-Tryptophan:oxygen 2,3-oxidoreductase (decyclizing), EC 1.13.11.11, 1.13.11.52
   oxygen + l-tryptophan => l-formylkynurenine  (cytosol)
   Genes: PAS_chr1-4_0083

33. L-Formylkynurenine hydrolase, EC 3.7.1.3
   H2O + l-formylkynurenine => h+ + l-alanine + formylanthranilate  (cytosol)
   Genes: PAS_chr3_1194

34. tryptophan synthase (indoleglycerol phosphate), EC 4.2.1.20
   l-serine + c'-(3-indolyl)-glycerol 3-phosphate => H2O + l-tryptophan + glyceraldehyde 3-phosphate  (cytosol)
   Genes: PAS_chr3_0634 or PAS_chr2-1_0679

35. nitrilase, EC 3.5.5.1
   2 H2O + indole-3-acetonitrile => ammonium + indole-3-acetate  (cytosol)
   Genes: PAS_chr2-1_0037